A KEGG organism pathway
Organism: Mycoplasma miroungirhinis (Prokaryotes > Bacteria > Mycoplasmatota > Mycoplasma)
Genes are placed on KEGG's reference pathway by orthology. The organism may not use every step.
Only part of this genome's gene assignments is listed here.

Reactions:
* 3-Phospho-D-glyceroyl phosphate <=> D-Glyceraldehyde 3-phosphate. D-Glyceraldehyde 3-phosphate + Orthophosphate + NAD+ <=> 3-Phospho-D-glyceroyl phosphate + NADH + H+ (R01061, EC 1.2.1.12). Catalysed by glyceraldehyde 3-phosphate dehydrogenase (phosphorylating): gap (HLA92_01325).
* 2-Phospho-D-glycerate <=> Phosphoenolpyruvate. 2-Phospho-D-glycerate <=> Phosphoenolpyruvate + H2O (R00658, EC 4.2.1.11). Catalysed by enolase 1/2/3: eno (HLA92_02665).
* Phosphoenolpyruvate => Pyruvate. ATP + Pyruvate <=> ADP + Phosphoenolpyruvate (R00200, EC 2.7.1.40). Catalysed by pyruvate kinase: pyk (HLA92_00205).
* Glycine => Ammonia. Glycine + Tetrahydrofolate + NAD+ <=> 5,10-Methylenetetrahydrofolate + Ammonia + CO2 + NADH + H+ (R01221, EC 1.4.1.27). Catalysed by dihydrolipoyl dehydrogenase: HLA92_01860, lpdA (HLA92_02305).
* Dihydrolipoylprotein => Lipoylprotein. Dihydrolipoylprotein + NAD+ <=> Lipoylprotein + NADH + H+ (R03815, EC 1.8.1.4). Catalysed by dihydrolipoyl dehydrogenase: HLA92_01860, lpdA.
* Pyruvate => Acetyl-CoA. Pyruvate + CoA + NAD+ <=> Acetyl-CoA + CO2 + NADH + H+ (R00209, EC 1.2.1.104). Catalysed by pyruvate dehydrogenase E1 component subunit alpha: HLA92_02130; dihydrolipoyl dehydrogenase: HLA92_01860, lpdA; pyruvate dehydrogenase E2 component (dihydrolipoyllysine-residue acetyltransferase): HLA92_02445.
* 2-Oxoglutarate => Succinyl-CoA. 2-Oxoglutarate + CoA + NAD+ <=> Succinyl-CoA + CO2 + NADH + H+ (R08549, EC 1.2.1.105). Catalysed by dihydrolipoyl dehydrogenase: HLA92_01860, lpdA.
* Ammonia => Carbamoyl phosphate. ATP + Ammonia + HCO3- <=> ADP + Carbamoyl phosphate + H2O (R00150, EC 2.7.2.2). Catalysed by carbamate kinase: HLA92_00520.

Name of this pathway: Carbon metabolism - Mycoplasma miroungirhinis
KEGG pathway mmio01200
Class: Pathway map

Carbon metabolism is the most basic aspect of life. This map presents an overall view of central carbon metabolism, where the number of carbons is shown for each compound denoted by a circle, excluding a cofactor (CoA, CoM, THF, or THMPT) that is replaced by an asterisk. The map contains carbon utilization pathways of glycolysis (map00010), pentose phosphate pathway (map00030), and citrate cycle (map00020), and six known carbon fixation pathways (map00710 and map00720) as well as some pathways of methane metabolism (map00680). The six carbon fixation pathways are: (1) reductive pentose phosphate cycle (Calvin cycle) in plants and cyanobacteria that perform oxygenic photosynthesis, (2) reductive citrate cycle in photosynthetic green sulfur bacteria and some chemolithoautotrophs, (3) 3-hydroxypropionate bi-cycle in photosynthetic green nonsulfur bacteria, two variants of 4-hydroxybutyrate pathways in Crenarchaeota called (4) hydroxypropionate-hydroxybutyrate cycle and (5) dicarboxylate-hydroxybutyrate cycle, and (6) reductive acetyl-CoA pathway in methanogenic bacteria.

Modules complete in this genome:
* Glycolysis, core module involving three-carbon compounds (M00002)
